Path2Models BMID000000140590: Valine, leucine and isoleucine degradation
Organism: Methylobacterium extorquens (strain CM4 / NCIMB 13688)
26 reactions and 26 genes.
The model assigns no subsystems; reactions are grouped by the KEGG pathway of their KEGG reaction, so a group may be only a fragment of its pathway. Arrows are two-way because the pipeline did not curate directions.

- acetoacetate + succinyl-CoA(5-) <=> acetoacetyl-CoA(4-) + succinate(2-) in the intracellular. succinyl-CoA:acetoacetate CoA-transferase (EC 2.8.3.5), encoded by Mchl_3145 or Mchl_3146.
- CoA + acetoacetyl-CoA(4-) <=> 2 acetyl-CoA(4-) in the intracellular. Acetyl-CoA:acetyl-CoA C-acetyltransferase (EC 2.3.1.16, 2.3.1.9), encoded by Mchl_3568 or Mchl_3777.
- H2O + 2-methylbut-2-enoyl-CoA <=> (2S,3S)-3-hydroxy-2-methylbutanoyl-CoA(4-) in the intracellular. (2S,3S)-3-Hydroxy-2-methylbutanoyl-CoA hydro-liase (EC 4.2.1.17), encoded by Mchl_3565 or Mchl_4607.
- H(+) + NADH(2-) + 2-methylacetoacetyl-CoA(4-) <=> (2S,3S)-3-hydroxy-2-methylbutanoyl-CoA(4-) + NAD(+) in the intracellular. (2S,3S)-3-hydroxy-2-methylbutanoyl-CoA:NAD+ oxidoreductase (EC 1.1.1.178, 1.1.1.35), encoded by Mchl_3565.
- H(+) + NADH(2-) + Enzyme N6-(lipoyl)lysine <=> dihydrolipoylprotein + NAD(+) in the intracellular. enzyme N6-(dihydrolipoyl)lysine:NAD+ oxidoreductase (EC 1.8.1.4), encoded by Mchl_1930 or Mchl_3018 or Mchl_4448 or Mchl_1928 or Mchl_1929 or Mchl_3014 or Mchl_3015 or Mchl_3017.
- dihydrolipoylprotein + 2-methylbutanoyl-CoA <=> CoA + [Dihydrolipoyllysine-residue (2-methylpropanoyl)transferase] S-(2-methylbutanoyl)dihydrolipoyllysine in the intracellular. (S)-2-methylbutanoyl-CoA:enzyme N6-(dihydrolipoyl)lysine S-(2-methylbutanoyl)transferase (EC 2.3.1.168), encoded by Mchl_1930 or Mchl_3018 or Mchl_4448.
- H(+) + [Dihydrolipoyllysine-residue (2-methylpropanoyl)transferase] S-(2-methylbutanoyl)dihydrolipoyllysine + Thiamine diphosphate <=> 2-Methyl-1-hydroxybutyl-TPP + Enzyme N6-(lipoyl)lysine in the intracellular. R07604 (EC 1.2.4.4), encoded by Mchl_1930 or Mchl_3018 or Mchl_4448.
- 2 H(+) + (S)-3-methyl-2-oxovalerate + Thiamine diphosphate <=> CO(2) + 2-Methyl-1-hydroxybutyl-TPP in the intracellular. R07603 (EC 1.2.4.4), encoded by Mchl_1930 or Mchl_3018 or Mchl_4448.
- CoA + NAD(+) + (S)-methylmalonate semialdehyde <=> NADH(2-) + CO(2) + propionyl-CoA(4-) in the intracellular. (S)-Methylmalonate semialdehyde:NAD+ oxidoreductase (CoA-propanoylating) (EC 1.2.1.27), encoded by Mchl_1444.
- 3-hydroxy-2-isobutyrate + NAD(+) <=> H(+) + NADH(2-) + (S)-methylmalonate semialdehyde in the intracellular. 3-Hydroxy-2-methylpropanoate:NAD+ oxidoreductase (EC 1.1.1.31, 1.1.1.35), encoded by Mchl_3565.
- H2O + NAD(+) + (S)-methylmalonate semialdehyde <=> 2 H(+) + NADH(2-) + methylmalonate(2-) in the intracellular. (S)-Methylmalonate semialdehyde:NAD+ oxidoreductase (EC 1.2.1.3), encoded by Mchl_3732.
- H(+) + NADH(2-) + NH4(+) + 4-methyl-2-oxopentanoate <=> L-leucine zwitterion + H2O + NAD(+) in the intracellular. L-leucine:NAD+ oxidoreductase (deaminating) (EC 1.4.1.9), encoded by Mchl_2810 or Mchl_4274 or Mchl_5063.
- 4-methyl-2-oxopentanoate + L-glutamate <=> L-leucine zwitterion + 2-oxoglutarate in the intracellular. L-Leucine:2-oxoglutarate aminotransferase (EC 2.6.1.42, 2.6.1.6, 2.6.1.67), encoded by Mchl_2810 or Mchl_4274 or Mchl_5063.
- 3-methyl-2-oxobutanoate + L-glutamate <=> L-valine zwitterion + 2-oxoglutarate in the intracellular. L-Valine:2-oxoglutarate aminotransferase (EC 2.6.1.42, 2.6.1.6), encoded by Mchl_2810 or Mchl_4274 or Mchl_5063.
- 2-oxoglutarate + L-isoleucine zwitterion <=> (S)-3-methyl-2-oxovalerate + L-glutamate in the intracellular. L-Isoleucine:2-oxoglutarate aminotransferase (EC 2.6.1.42, 2.6.1.67), encoded by Mchl_2810 or Mchl_4274 or Mchl_5063.
- H2O + L-isoleucine zwitterion + dioxygen <=> NH4(+) + hydrogen peroxide + (S)-3-methyl-2-oxovalerate in the intracellular. L-Isoleucine:oxygen oxidoreductase (deaminating) (EC 1.4.3.2), encoded by Mchl_2810 or Mchl_4274 or Mchl_5063.
- H(+) + NADH(2-) + NH4(+) + 3-methyl-2-oxobutanoate <=> L-valine zwitterion + H2O + NAD(+) in the intracellular. L-Valine:NAD+ oxidoreductase(deaminating) (EC 1.4.1.23, 1.4.1.9), encoded by Mchl_2810 or Mchl_4274 or Mchl_5063.
- L-alanine zwitterion + (S)-methylmalonate semialdehyde <=> (S)-3-aminoisobutyric acid zwitterion + pyruvate in the intracellular. L-Alanine:3-oxopropanoate aminotransferase (EC 2.6.1.18), encoded by Mchl_1456.
- H(+) + (S)-methylmalonyl-CoA(5-) + ADP + phosphate <=> ATP + bicarbonate + propionyl-CoA(4-) in the intracellular. Propanoyl-CoA:carbon-dioxide ligase (ADP-forming) (EC 6.4.1.3), encoded by Mchl_0326 or Mchl_3221.
- succinyl-CoA(5-) <=> (R)-methylmalonyl-CoA(5-) in the intracellular. (R)-Methylmalonyl-CoA CoA-carbonylmutase (EC 5.4.99.2), encoded by Mchl_2665 or Mchl_5261.
- (R)-methylmalonyl-CoA(5-) <=> (S)-methylmalonyl-CoA(5-) in the intracellular. Methylmalonyl-CoA epimerase (EC 5.1.99.1), encoded by Mchl_1198.
- H2O + methacrylyl-CoA <=> (S)-3-hydroxyisobutyryl-CoA in the intracellular. (S)-3-Hydroxyisobutyryl-CoA hydro-lyase (EC 4.2.1.17), encoded by Mchl_3565 or Mchl_4607.
- AH2 + methacrylyl-CoA <=> isobutyryl-CoA + an oxidized electron acceptor in the intracellular. 2-methylpropanoyl-CoA:(acceptor) 2,3-oxidoreductase (EC 1.3.8.1, 1.3.8.7, 1.3.99.-, 1.3.99.12), encoded by Mchl_5058.
- AH2 + 2-methylbut-2-enoyl-CoA <=> 2-methylbutanoyl-CoA + an oxidized electron acceptor in the intracellular. (S)-2-methylbutanoyl-CoA:acceptor 2,3-oxidoreductase (EC 1.3.8.1, 1.3.8.7, 1.3.99.12, 1.3.99.2, 1.3.99.3), encoded by Mchl_5058.
- H(+) + isovaleryl-CoA + FAD <=> H(+) + FADH2 + 3-methylbut-2-enoyl-CoA in the intracellular. 3-methylbutanoyl-CoA:(acceptor) 2,3-oxidoreductase (EC 1.3.8.4, 1.3.8.7, 1.3.99.10, 1.3.99.3), encoded by Mchl_5058.
- H2O + 3-methylbut-2-enoyl-CoA <=> 3-hydroxyisovaleryl-CoA in the intracellular. 3-Hydroxyisopentyl-CoA hydro-lyase (EC 4.2.1.17), encoded by Mchl_3565 or Mchl_4607.

Genes: Mchl_1930, Mchl_3018, Mchl_4448, Mchl_1928, Mchl_1929, Mchl_3014, Mchl_3015, Mchl_3017, Mchl_3568, Mchl_3777, Mchl_3145, Mchl_3146, Mchl_3565, Mchl_4607, Mchl_2810, Mchl_4274, Mchl_5063, Mchl_2665, Mchl_5261, Mchl_1198, Mchl_0326, Mchl_3221, Mchl_3732, Mchl_1444, Mchl_5058, Mchl_1456